Tyrosine metabolism in Homo sapiens
Subsystem of Path2Models BMID000000140905, a genome-scale metabolic model of Homo sapiens. It holds 59 reactions and 63 genes.
The model assigns no subsystems; reactions are grouped by the KEGG pathway of their KEGG reaction, so a group may be only a fragment of its pathway. Arrows are two-way because the pipeline did not curate directions.

reaction | equation | compartment | EC | gene rule | PMID
MNXR55207_i: L-Dopachrome delta7-delta2-isomerase | L-Dopachrome <-> 5,6-dihydroxyindole-2-carboxylate | intracellular | 5.3.3.12 | DCT or MetaCyc_ENSG00000144935_MONOMER or MetaCyc_HS01347_MONOMER | -
MNXR18525_i: 5,6-Dihydroxyindole-2-carboxylate:oxygen oxidoreductase | 2 H2O + indole-5,6-quinone-2-carboxylate <-> 2 H(+) + 5,6-dihydroxyindole-2-carboxylate + dioxygen | intracellular | 1.14.18.- | TYRP1 or MetaCyc_HS02976_MONOMER or MetaCyc_HS01248_MONOMER | -
MNXR120_i: 4-Hydroxyphenylpyruvate:oxygen oxidoreductase (hydroxylating,decarboxylating) | CO(2) + homogentisate <-> 3-(4-hydroxyphenyl)pyruvate + dioxygen | intracellular | 1.13.11.27 | HPD or MetaCyc_HS08267_MONOMER | -
MNXR32524_i: L-tyrosine:2-oxoglutarate aminotransferase | 2-oxoglutarate + L-tyrosine zwitterion <-> 3-(4-hydroxyphenyl)pyruvate + L-glutamate | intracellular | 2.6.1.1, 2.6.1.5, 2.6.1.57, 2.6.1.9 | TAT or GOT1 or GOT2 or IL4I1 or MetaCyc_HS06761_MONOMER | -
MNXR15315_i: 3-(4-Hydroxyphenyl)pyruvate keto-enol-isomerase | 3-(4-hydroxyphenyl)pyruvate <-> 3-(4-hydroxyphenyl)pyruvate | intracellular | 5.3.2.1 | MIF | -
MNXR14134_i: L-Tyrosine:oxygen oxidoreductase (deaminating) | H(+) + H2O + dioxygen + L-tyrosine zwitterion <-> H(+) + NH4(+) + 3-(4-hydroxyphenyl)pyruvate + hydrogen peroxide | intracellular | 1.4.3.2 | IL4I1 or GOT1 or GOT2 or TAT | -
MNXR18726_i: L-tyrosine:pyruvate aminotransferase | pyruvate + L-tyrosine zwitterion <-> 3-(4-hydroxyphenyl)pyruvate + L-alanine zwitterion | intracellular | 2.6.1.58 | IL4I1 or GOT1 or GOT2 or TAT | -
MNXR119_i: 4-hydroxyphenyllactate:NAD+ oxidoreductase | H(+) + NADH(2-) + 3-(4-hydroxyphenyl)pyruvate <-> NAD(+) + (R)-3-(4-hydroxyphenyl)lactate | intracellular | 1.1.1.222, 1.1.1.237 | - | -
MNXR4909_i: Succinate-semialdehyde:NAD+ oxidoreductase | 2 H(+) + NADH(2-) + succinate(2-) <-> 4-oxobutanoate + H2O + NAD(+) | intracellular | 1.2.1.16, 1.2.1.24 | ALDH5A1 or MetaCyc_HS03550_MONOMER | -
MNXR177_i: 3-Methoxy-4-hydroxyphenylglycolaldehyde:NAD+ oxidoreductase | 2 H(+) + NADH(2-) + vanillylmandelate <-> 3-methoxy-4-hydroxyphenylglycolaldehyde + H2O + NAD(+) | intracellular | 1.2.1.3, 1.2.1.5 | ALDH3A1 or ALDH1A3 or ALDH3B1 or ALDH3B2 or MetaCyc_HS01061_MONOMER | -
MNXR55694_i: L-Normetanephrine:oxygen oxidoreductase (deaminating) (copper-containing) | H2O + dioxygen + L-Normetanephrine <-> NH4(+) + 3-methoxy-4-hydroxyphenylglycolaldehyde + hydrogen peroxide | intracellular | 1.4.3.4 | MAOA or MAOB or MetaCyc_HS01798_MONOMER or MetaCyc_HS00966_MONOMER | -
MNXR178_i: 3-Methoxy-4-hydroxyphenylglycolaldehyde:NADP+ oxidoreductase | H(+) + H(+) + vanillylmandelate + NADPH <-> 3-methoxy-4-hydroxyphenylglycolaldehyde + H2O + NADP(+) | intracellular | 1.2.1.5 | ALDH3A1 or ALDH1A3 or ALDH3B1 or ALDH3B2 | -
MNXR56292_i: L-Metanephrine:oxygen oxidoreductase (deaminating) (flavin-containing) | H(+) + H2O + dioxygen + Metanephrine <-> H(+) + 3-methoxy-4-hydroxyphenylglycolaldehyde + hydrogen peroxide + methylammonium | intracellular | 1.4.3.4 | MAOA or MAOB or MetaCyc_HS01798_MONOMER or MetaCyc_HS00966_MONOMER | -
MNXR54917_i: 4-[(1R)-1-Hydroxy-2-(methylamino)ethyl]-1,2-benzenediol:oxygen oxidoreductase(deaminating)(flavin-containing) | H2O + R-adrenaline + dioxygen <-> 3,4-dihydroxymandelaldehyde + hydrogen peroxide + methylammonium | intracellular | 1.4.3.4 | MAOA or MAOB or MetaCyc_HS01798_MONOMER or MetaCyc_HS00966_MONOMER | -
MNXR54918_i: 4-[(1R)-2-Amino-1-hydroxyethyl]-1,2-benzenediol:oxygen oxidoreductase(deaminating)(flavin-containing) | H(+) + H2O + dioxygen + noradrenaline <-> H(+) + NH4(+) + 3,4-dihydroxymandelaldehyde + hydrogen peroxide | intracellular | 1.4.3.4 | MAOA or MAOB or MetaCyc_HS01798_MONOMER or MetaCyc_HS00966_MONOMER | -
MNXR117_i: 3,4-Dihydroxymandelaldehyde:NAD+ oxidoreductase | H(+) + H(+) + NADH(2-) + 3,4-dihydroxymandelate <-> 3,4-dihydroxymandelaldehyde + H2O + NAD(+) | intracellular | 1.2.1.3, 1.2.1.5 | ALDH3A1 or ALDH1A3 or ALDH3B1 or ALDH3B2 or MetaCyc_MONOMER66_302 or MetaCyc_HS01061_MONOMER | -
MNXR118_i: 3,4-Dihydroxymandelaldehyde:NADP+ oxidoreductase | H(+) + H(+) + 3,4-dihydroxymandelate + NADPH <-> 3,4-dihydroxymandelaldehyde + H2O + NADP(+) | intracellular | 1.2.1.5 | ALDH3A1 or ALDH1A3 or ALDH3B1 or ALDH3B2 | -
MNXR111_i: 3,4-dihydroxyphenylethyleneglycol:NAD+ oxidoreductase | 3,4-dihydroxyphenylethyleneglycol + NAD(+) <-> H(+) + NADH(2-) + 3,4-dihydroxymandelaldehyde | intracellular | 1.1.1.1 | ADH1A or ADH1B or ADH1C or ADH4 or ADH5 or ADH6 or ADH7 or MetaCyc_HS10600_MONOMER or MetaCyc_HS16362_MONOMER or MetaCyc_MONOMER66_321 or MetaCyc_HS06569_MONOMER | -
MNXR115_i: 3,4-Dihydroxyphenylacetaldehyde:NAD+ oxidoreductase | 2 H(+) + NADH(2-) + (3,4-dihydroxyphenyl)acetate <-> 3,4-dihydroxyphenylacetaldehyde + H2O + NAD(+) | intracellular | 1.2.1.29, 1.2.1.3, 1.2.1.5 | ALDH3A1 or ALDH1A3 or ALDH3B1 or ALDH3B2 or MetaCyc_HS01061_MONOMER | -
MNXR116_i: 3,4-Dihydroxyphenylacetaldehyde:NADP+ oxidoreductase | H(+) + H(+) + NADPH + (3,4-dihydroxyphenyl)acetate <-> 3,4-dihydroxyphenylacetaldehyde + H2O + NADP(+) | intracellular | 1.2.1.5 | ALDH3A1 or ALDH1A3 or ALDH3B1 or ALDH3B2 | -
MNXR222_i: 4-(2-Aminoethyl)-1,2-benzenediol:oxygen oxidoreductase(deaminating)(flavin-containing) | H2O + dopamine + dioxygen <-> 3,4-dihydroxyphenylacetaldehyde + NH4(+) + hydrogen peroxide | intracellular | 1.4.3.21, 1.4.3.4, 1.4.3.6, 1.4.9.2 | MAOA or MAOB or AOC2 or AOC3 or MetaCyc_HS01798_MONOMER or MetaCyc_HS00966_MONOMER | -
MNXR179_i: 3-Methoxytyramine:oxygen oxidoreductase (deaminating) (copper-containing) | H2O + 3-methoxytyramine + dioxygen <-> NH4(+) + hydrogen peroxide + (4-hydroxy-3-methoxyphenyl)acetaldehyde | intracellular | 1.4.3.4 | MAOA or MAOB | -
MNXR54911_i: 3-Methoxy-4-hydroxyphenylacetaldehyde:NAD+ oxidoreductase | H2O + (4-hydroxy-3-methoxyphenyl)acetaldehyde + NAD(+) <-> H(+) + H(+) + NADH(2-) + homovanillate | intracellular | 1.2.1.5 | ALDH3A1 or ALDH1A3 or ALDH3B1 or ALDH3B2 | -
MNXR54909_i: S-Adenosyl-L-methionine:catechol O-methyltransferase | H(+) + S-adenosyl-L-homocysteine + homovanillate <-> S-adenosyl-L-methionine + (3,4-dihydroxyphenyl)acetate | intracellular | 2.1.1.6 | COMT or MetaCyc_HS01791_MONOMER | -
MNXR55899_i: S-Adenosyl-L-methionine:catechol O-methyltransferase | 2 H(+) + S-adenosyl-L-homocysteine + L-Normetanephrine <-> H(+) + S-adenosyl-L-methionine + noradrenaline | intracellular | 2.1.1.6 | COMT or MetaCyc_G66_31611_MONOMER or MetaCyc_HS01791_MONOMER | -
MNXR55900_i: S-Adenosyl-L-methionine:catechol O-methyltransferase | 2 H(+) + S-adenosyl-L-homocysteine + Metanephrine <-> H(+) + S-adenosyl-L-methionine + R-adrenaline | intracellular | 2.1.1.6 | COMT or MetaCyc_G66_31611_MONOMER or MetaCyc_HS01791_MONOMER | -
MNXR55773_i: S-Adenosyl-L-methionine:phenylethanolamine N-methyltransferase | H(+) + S-adenosyl-L-homocysteine + R-adrenaline <-> S-adenosyl-L-methionine + noradrenaline | intracellular | 2.1.1.28 | PNMT or MetaCyc_HS06868_MONOMER | -
MNXR15821_i: S-Adenosyl-L-methionine:catechol O-methyltransferase | 2 H(+) + S-adenosyl-L-homocysteine + vanillylmandelate <-> H(+) + S-adenosyl-L-methionine + 3,4-dihydroxymandelate | intracellular | 2.1.1.6 | COMT or MetaCyc_G66_31611_MONOMER or MetaCyc_HS01791_MONOMER | -
MNXR15817_i: S-Adenosyl-L-methionine:catechol O-methyltransferase | H(+) + S-adenosyl-L-homocysteine + 3-methoxy-4-hydroxyphenylglycol <-> S-adenosyl-L-methionine + 3,4-dihydroxyphenylethyleneglycol | intracellular | 2.1.1.6 | COMT or MetaCyc_HS01791_MONOMER | -
MNXR1764_i: S-Adenosyl-L-methionine:catechol O-methyltransferase | H(+) + S-adenosyl-L-homocysteine + 3-methoxytyramine <-> S-adenosyl-L-methionine + dopamine | intracellular | 2.1.1.6 | COMT or MetaCyc_HS01791_MONOMER | -
MNXR41372_i: R03943 | H(+) + S-adenosyl-L-homocysteine + Hordenine <-> S-adenosyl-L-methionine + N-methyltyraminium | intracellular | 2.1.1.- | BUD23 or METTL6 or HEMK1 or METTL2B | -
MNXR55293_i: 3,4-dihydroxyphenetylamine,ascorbate:oxygen oxidoreductase (beta-hydroxylating) | H(+) + H2O + L-dehydroascorbate + noradrenaline <-> ascorbate + dopamine + dioxygen | intracellular | 1.14.17.1 | DBH or MetaCyc_MONOMER66_381 | -
MNXR159_i: 3,4-Dihydroxy-L-phenylalanine carboxy-lyase | H(+) + L-dopa zwitterion <-> CO(2) + dopamine | intracellular | 4.1.1.25, 4.1.1.28 | DDC or MetaCyc_HS05635_MONOMER | -
MNXR5171_i: L-tyrosine carboxy-lyase (tyramine-forming) | H(+) + L-tyrosine zwitterion <-> CO(2) + tyramine | intracellular | 4.1.1.25, 4.1.1.28 | DDC | -
MNXR59511_i: R03674 | H(+) + L-Dopachrome <-> CO(2) + 5,6-dihydroxyindole | intracellular | 1.14.18.1 | - | -
MNXR59729_i: 5,6-dihydroxyindole:oxygen oxidoreductase | 2 H2O + 2 indole-5,6-quinone <-> 2 5,6-dihydroxyindole + dioxygen | intracellular | 1.14.18.1 | TYR or MetaCyc_HS01248_MONOMER | -
MNXR2959_i: Homogentisate:oxygen 1,2-oxidoreductase (decyclizing) | H(+) + 4-maleylacetoacetate <-> homogentisate + dioxygen | intracellular | 1.13.11.5 | HGD or MetaCyc_HS03728_MONOMER | -
MNXR5174_i: Tyramine:oxygen oxidoreductase(deaminating)(flavin-containing) | H2O + dioxygen + tyramine <-> NH4(+) + hydrogen peroxide + (4-hydroxyphenyl)acetaldehyde | intracellular | 1.4.3.21, 1.4.3.22, 1.4.3.4, 1.4.3.6, 1.4.9.2 | MAOA or MAOB or AOC2 or AOC3 | -
MNXR6964_i: 4-Hydroxyphenylacetaldehyde:NAD+ oxidoreductase | H2O + (4-hydroxyphenyl)acetaldehyde + NAD(+) <-> 2 H(+) + NADH(2-) + 4-hydroxyphenylacetate | intracellular | 1.2.1.29, 1.2.1.5, 1.2.1.53 | ALDH3A1 or ALDH1A3 or ALDH3B1 or ALDH3B2 | -
MNXR236_i: 4-Hydroxyphenylacetaldehyde:NADP+ oxidoreductase | H2O + (4-hydroxyphenyl)acetaldehyde + NADP(+) <-> H(+) + H(+) + 4-hydroxyphenylacetate + NADPH | intracellular | 1.2.1.5 | ALDH3A1 or ALDH1A3 or ALDH3B1 or ALDH3B2 | -
MNXR15102_i: Gentisate aldehyde:NAD+ oxidoreductase | H2O + 2,5-dihydroxybenzaldehyde + NAD(+) <-> H(+) + H(+) + NADH(2-) + 2,5-dihydroxybenzoate | intracellular | 1.2.1.29, 1.2.3.1 | AOX1 | -
MNXR15103_i: R02657 | H2O + dioxygen + 2,5-dihydroxybenzaldehyde <-> H(+) + hydrogen peroxide + 2,5-dihydroxybenzoate | intracellular | 1.2.3.1 | AOX1 | -
MNXR15629_i: 4-Hydroxyphenylethanol:NAD+ oxidoreductase | H(+) + NADH(2-) + (4-hydroxyphenyl)acetaldehyde <-> 2-(4-hydroxyphenyl)ethanol + NAD(+) | intracellular | 1.1.1.1, 1.1.1.90 | MetaCyc_HS10600_MONOMER or MetaCyc_HS16362_MONOMER or MetaCyc_MONOMER66_321 | -
MNXR5622_i: L-Tyrosine,L-dopa:oxygen oxidoreductase | L-dopa zwitterion + dioxygen + L-tyrosine zwitterion <-> L-dopaquinone zwitterion + H2O + L-dopa zwitterion | intracellular | 1.10.3.1, 1.14.18.1 | TYR | -
MNXR5581_i: L-Tyrosine,tetrahydrobiopterin:oxygen oxidoreductase (3-hydroxylating) | 5,6,7,8-tetrahydrobiopterin + dioxygen + L-tyrosine zwitterion <-> H2O + D-erythro-7,8-dihydrobiopterin + L-dopa zwitterion | intracellular | 1.14.16.2 | TH or TYR | -
MNXR55970_i: 1,2-Benzenediol:oxygen oxidoreductase | dioxygen + 2 L-tyrosine zwitterion <-> 2 L-dopa zwitterion | intracellular | 1.10.3.1, 1.14.18.1 | TYR or TH or MetaCyc_HS01248_MONOMER | -
MNXR33691_i: 3,4-Dihydroxy-L-phenylalanine:2-oxoglutarate aminotransferase | 2-oxoglutarate + L-dopa zwitterion <-> 3,4-dihydroxyphenylpyruvate + L-glutamate | intracellular | 2.6.1.49 | - | -
MNXR59510_i: R03672 | L-Dopachrome + L-dopa zwitterion <-> L-dopaquinone zwitterion + leucodopachrome | intracellular | - | - | -
MNXR55295_i: R02962 | H(+) + leucodopachrome <-> L-dopaquinone zwitterion | intracellular | - | - | -
MNXR5173_i: 3,4-dihydroxy-L-phenylalanine:oxygen oxidoreductase | 2 L-dopa zwitterion + dioxygen <-> 2 L-dopaquinone zwitterion + 2 H2O | intracellular | 1.10.3.-, 1.10.3.1, 1.14.18.1 | MetaCyc_HS01248_MONOMER | -
MNXR59731_i: 3-Methoxy-4-hydroxyphenylacetaldehyde:NADP+ oxidoreductase | H2O + (4-hydroxy-3-methoxyphenyl)acetaldehyde + NADP(+) <-> H(+) + H(+) + homovanillate + NADPH | intracellular | 1.2.1.5 | ALDH3A1 or ALDH1A3 or ALDH3B1 or ALDH3B2 | -
MNXR4910_i: Succinate-semialdehyde:NADP+ oxidoreductase | 2 H(+) + succinate(2-) + NADPH <-> 4-oxobutanoate + H2O + NADP(+) | intracellular | 1.2.1.16, 1.2.1.79 | ALDH5A1 or MetaCyc_HS03550_MONOMER | -
MNXR3076_i: R03973 | 2 H(+) + iodide + 3,5-diiodo-L-tyrosinate(1-) <-> 3-iodo-L-tyrosine + diiodine | intracellular | 1.11.1.8 | TPO | -
MNXR3077_i: R03953 | H(+) + hydrogen peroxide + 3,5-diiodo-L-tyrosinate(1-) + 3-iodo-L-tyrosine <-> 3,3',5-triiodo-L-thyronine + 2-aminoacrylic acid + 2 H2O | intracellular | 1.11.1.8 | TPO | -
MNXR3078_i: R03208 | 2 H(+) + hydrogen peroxide + 2 3,5-diiodo-L-tyrosinate(1-) <-> 2-aminoacrylic acid + 2 H2O + thyroxine | intracellular | 1.11.1.8 | TPO | -
MNXR3079_i: R03539 | H(+) + iodide + 3-iodo-L-tyrosine <-> L-tyrosine zwitterion + diiodine | intracellular | 1.11.1.7, 1.11.1.8 | TPO | -
MNXR14732_i: 3-fumarylpyruvate fumarylhydrolase | H2O + 3-fumarylpyruvate <-> H(+) + pyruvate + fumarate(2-) | intracellular | 3.7.1.-, 3.7.1.20, 3.7.1.5 | FAHD1 | -
MNXR2339_i: 4-fumarylacetoacetate fumarylhydrolase | H2O + 4-fumarylacetoacetate(2-) <-> H(+) + acetoacetate + fumarate(2-) | intracellular | 3.7.1.2 | FAH or MetaCyc_HS02536_MONOMER | -
MNXR3379_i: 4-Maleylacetoacetate cis-trans-isomerase | 4-maleylacetoacetate <-> 4-fumarylacetoacetate(2-) | intracellular | 5.2.1.2 | GSTZ1 or MetaCyc_HS02114_MONOMER | -

Genes: HPD, MetaCyc_HS08267_MONOMER, TAT, GOT1, GOT2, IL4I1, MetaCyc_HS06761_MONOMER, ALDH5A1, MetaCyc_HS03550_MONOMER, DCT, MetaCyc_ENSG00000144935_MONOMER, MetaCyc_HS01347_MONOMER, MAOA, MAOB, MetaCyc_HS01798_MONOMER, MetaCyc_HS00966_MONOMER, ALDH3A1, ALDH1A3, ALDH3B1, ALDH3B2, MetaCyc_HS01061_MONOMER, COMT, MetaCyc_G66_31611_MONOMER, MetaCyc_HS01791_MONOMER, MetaCyc_MONOMER66_302, ADH1A, ADH1B, ADH1C, ADH4, ADH5, ADH6, ADH7, MetaCyc_HS10600_MONOMER, MetaCyc_HS16362_MONOMER, MetaCyc_MONOMER66_321, MetaCyc_HS06569_MONOMER, PNMT, MetaCyc_HS06868_MONOMER, DBH, MetaCyc_MONOMER66_381, AOC2, AOC3, DDC, MetaCyc_HS05635_MONOMER, TPO, FAHD1, GSTZ1, MetaCyc_HS02114_MONOMER, HGD, MetaCyc_HS03728_MONOMER, MIF, TYR, MetaCyc_HS01248_MONOMER, TH, AOX1, BUD23, METTL6, HEMK1, METTL2B, FAH, MetaCyc_HS02536_MONOMER, TYRP1, MetaCyc_HS02976_MONOMER